A KEGG organism pathway
Organism: Rhizobium sp. ACO-34A (Prokaryotes > Bacteria > Alphaproteobacteria > Rhizobium)
Projected from a reference pathway through KEGG orthologs, so not all of it need apply to this organism.
Only part of this genome's gene assignments is listed here.

Genes
glyA (ACO34A_08735): glycine hydroxymethyltransferase [K00600; EC 2.1.2.1]
glyA (ACO34A_27905): glycine hydroxymethyltransferase [K00600; EC 2.1.2.1]

Name of this pathway: Folate transport and metabolism - Rhizobium sp. ACO-34A
KEGG pathway rhia04981
Class: Organismal Systems > Digestive system
